# Novobiocin biosynthesis - Enterobacter ludwigii EN-119
KEGG pathway elg00401
Organism: Enterobacter ludwigii EN-119 (Prokaryotes > Bacteria > Enterobacteria > Enterobacter)
Projected from a reference pathway through KEGG orthologs, so not all of it need apply to this organism.
Class: Metabolism > Biosynthesis of other secondary metabolites

[Reactions]
L-Tyrosine <=> 3-(4-Hydroxyphenyl)pyruvate. L-Tyrosine + 2-Oxoglutarate <=> 3-(4-Hydroxyphenyl)pyruvate + L-Glutamate (R00734, EC 2.6.1.1, 2.6.1.57, 2.6.1.9). Catalysed by aspartate aminotransferase: BH714_03650; histidinol-phosphate aminotransferase: BH714_10795; aromatic-amino-acid transaminase: BH714_19120.
Prephenate => 3-(4-Hydroxyphenyl)pyruvate. Prephenate + NAD+ <=> 3-(4-Hydroxyphenyl)pyruvate + CO2 + NADH + H+ (R01728, EC 1.3.1.12). Catalysed by chorismate mutase / prephenate dehydrogenase: tyrA (BH714_22855).
